One subsystem of Gut microbiome atlas model msp_0144, a genome-scale metabolic model of [Clostridium] sp. CAG:138 (metagenomic species pangenome msp_0144): 6 reactions.
The model file names no subsystems; reactions are grouped by the subsystem or pathway that their identifiers have in BiGG, VMH, KEGG or MetaCyc, so a group may be only a fragment of its pathway.

1. L-Phenylalanine:2-oxoglutarate aminotransferase, EC 2.6.1.1, 2.6.1.1, 2.6.1.9, 2.6.1.5, 2.6.1.57, 2.6.1.58, 2.6.1.9
   2-Oxoglutarate + L-Phenylalanine ⇌ L-Glutamate + Phenylpyruvate  (cytosol)

2. N-Benzoylglycine amidohydrolase, EC 3.5.1.32
   H2O + Hippurate ⇌ Glycine + Benzoate  (cytosol)

3. Phenylacetate:CoA ligase, EC 6.2.1.30
   ATP + CoA + PACT → PPi + AMP + Phenylacetyl-CoA  (cytosol)

4. 2-hydroxy-6-ketonona-2,4-dienedioic acid hydrolase, EC 3.7.1.-
   H2O + 2-Hydroxy-6-oxonona-2,4-diene-1,9-dioate → Succinate + H+ + Oxopent-4-enoate  (cytosol)

5. 2-hydroxy-6-ketononotrienedioate hydrolase, EC 3.7.1.-
   H2O + 2-Hydroxy-6-ketononatrienedioate → H+ + Fumarate + Oxopent-4-enoate  (cytosol)

6. (S)-3-hydroxyacyl-CoA:NAD+ oxidoreductase, EC 1.1.1.35
   NADH + H+ + 3-Oxoadipyl-CoA → NAD + (3S)-3-Hydroxyadipyl-CoA  (cytosol)

Subsystem: Phenylalanine metabolism